The Consensus Genome-Scale Metabolic Model of Yeast (hongzhonglu/digital_cell_course): Taurine and hypotaurine metabolism
Organism: Saccharomyces cerevisiae S288C
3 reactions and 3 genes.

reaction | equation | compartment | EC | gene rule | PMID
g-glutamyltransferase | glutathione + L-alanine → L-cysteinylglycine + L-gamma-glutamyl-L-alanine | cytoplasm | 2.3.2.2, 3.4.19.13 | ECM38 [YLR299W] | -
glutamate decarboxylase | H+ + L-glutamate → carbon dioxide + gamma-aminobutyrate | cytoplasm | 4.1.1.15 | GAD1 [YMR250W] | 11031268
glutamate dehydrogenase (NAD) | H2O + L-glutamate + NAD → 2-oxoglutarate + ammonium + H+ + NADH | cytoplasm | 1.4.1.2 | GDH2 [YDL215C] | 14554197

Genes: ECM38, GAD1, GDH2